Rhodosporidium toruloides-GEM_v1.3.0 (SysBioChalmers/MESBcourse): Galactose metabolism
Organism: Rhodotorula toruloides NP11
28 reactions and 11 genes.
The model file names no subsystems; reactions are grouped by the subsystem or pathway that their identifiers have in BiGG, VMH, KEGG or MetaCyc, so a group may be only a fragment of its pathway.

1. alpha-glucosidase (r_0198), EC 3.2.1.10, 3.2.1.20
   0.0146961 prot_M7X646 + H2O + maltose -> 2 D-glucose  (cytoplasm)
   Genes: RHTO_00229
   Note: Included by getModelFromHomology

2. hexokinase (D-glucose:ATP) (r_0534_EXP_1), EC 2.7.1.1, 2.7.1.2
   6.66386 prot_M7XUZ4 + ATP + D-glucose -> ADP + D-glucose 6-phosphate + H+  (cytoplasm)
   Genes: RHTO_06072
   Note: Included by getModelFromHomology

3. phosphoglucomutase (r_0888), EC 5.4.2.2
   0.042389 prot_M7WYL9 + D-glucose 6-phosphate -> D-glucose 1-phosphate  (cytoplasm)
   Genes: RHTO_07820
   Note: Included by getModelFromHomology

4. phosphoglucomutase (reversible) (r_0888_REV), EC 5.4.2.2
   0.042389 prot_M7WYL9 + D-glucose 1-phosphate -> D-glucose 6-phosphate  (cytoplasm)
   Genes: RHTO_07820
   Note: Included by getModelFromHomology

5. UDPglucose--hexose-1-phosphate uridylyltransferase (reversible) (r_1071_REV), EC 2.7.7.12
   0.0129866 prot_M7WD91 + D-glucose 1-phosphate + UDP-D-galactose -> alpha-D-galactose 1-phosphate + UDP-D-glucose  (cytoplasm)
   Genes: RHTO_06405
   Note: Included by getModelFromHomology

6. galactose-1-phosphate uridylyltransferase (r_0459), EC 2.7.7.12
   0.0129866 prot_M7WD91 + alpha-D-galactose 1-phosphate + H+ + UTP -> diphosphate + UDP-D-galactose  (cytoplasm)
   Genes: RHTO_06405
   Note: Included by getModelFromHomology

7. UDPglucose 4-epimerase (reversible) (r_1070_REV), EC 5.1.3.2, 5.1.3.3
   0.0092348 prot_M7Y042 + UDP-D-galactose -> UDP-D-glucose  (cytoplasm)
   Genes: RHTO_00391
   Note: Included by getModelFromHomology

8. UDPglucose 4-epimerase (r_1070), EC 5.1.3.2, 5.1.3.3
   0.0092348 prot_M7Y042 + UDP-D-glucose -> UDP-D-galactose  (cytoplasm)
   Genes: RHTO_00391
   Note: Included by getModelFromHomology

9. UDPglucose--hexose-1-phosphate uridylyltransferase (r_1071), EC 2.7.7.12
   0.0129866 prot_M7WD91 + alpha-D-galactose 1-phosphate + UDP-D-glucose -> D-glucose 1-phosphate + UDP-D-galactose  (cytoplasm)
   Genes: RHTO_06405
   Note: Included by getModelFromHomology

10. UTP-glucose-1-phosphate uridylyltransferase (r_1084), EC 2.7.7.9
   0.17205 prot_M7WKC4 + D-glucose 1-phosphate + H+ + UTP -> diphosphate + UDP-D-glucose  (cytoplasm)
   Genes: RHTO_06551
   Note: Included by getModelFromHomology

11. UTP-glucose-1-phosphate uridylyltransferase (reversible) (r_1084_REV), EC 2.7.7.9
   2.53171 prot_M7WKC4 + diphosphate + UDP-D-glucose -> D-glucose 1-phosphate + H+ + UTP  (cytoplasm)
   Genes: RHTO_06551
   Note: Included by getModelFromHomology

12. hexokinase (D-glucose:ATP) (r_0534_EXP_2), EC 2.7.1.1, 2.7.1.2
   0.154096 prot_M7X0J8 + ATP + D-glucose -> ADP + D-glucose 6-phosphate + H+  (cytoplasm)
   Genes: RHTO_06870
   Note: Included by getModelFromHomology

13. sucrose glucohydrolase (reversible) (r_4317_REV), EC 3.2.1.10
   0.0269464 prot_M7X646 + D-fructose + D-glucose -> H2O + sucrose  (cytoplasm)
   Genes: RHTO_00229
   Note: Included by getModelFromHomology

14. sucrose glucohydrolase (r_4317), EC 3.2.1.10
   0.341485 prot_M7X646 + H2O + sucrose -> D-fructose + D-glucose  (cytoplasm)
   Genes: RHTO_00229
   Note: Included by getModelFromHomology

15. hexokinase (D-fructose:ATP) (r_0533_EXP_1), EC 2.7.1.1
   8.02098 prot_M7XUZ4 + ATP + D-fructose -> ADP + D-fructose 6-phosphate + H+  (cytoplasm)
   Genes: RHTO_06072
   Note: Included by getModelFromHomology

16. phosphofructokinase (r_0886), EC 2.7.1.11
   0.0728883 prot_M7X6S3 + ATP + D-fructose 6-phosphate -> ADP + D-fructose 1,6-bisphosphate + H+  (cytoplasm)
   Genes: RHTO_00494
   Note: Included by getModelFromHomology

17. hexokinase (D-fructose:ATP) (r_0533_EXP_2), EC 2.7.1.1
   1.28815 prot_M7X0J8 + ATP + D-fructose -> ADP + D-fructose 6-phosphate + H+  (cytoplasm)
   Genes: RHTO_06870
   Note: Included by getModelFromHomology

18. galactokinase (r_0458), EC 2.7.1.6
   0.127989 prot_M7X4N6 + ATP + D-galactose -> ADP + alpha-D-galactose 1-phosphate + H+  (cytoplasm)
   Genes: RHTO_05737
   Note: Included by getModelFromHomology

19. hexokinase (D-mannose:ATP) (r_0535_EXP_1), EC 2.7.1.1
   6.66386 prot_M7XUZ4 + ATP + D-mannose -> ADP + D-mannose 6-phosphate + H+  (cytoplasm)
   Genes: RHTO_06072
   Note: Included by getModelFromHomology

20. hexokinase (D-mannose:ATP) (r_0535_EXP_2), EC 2.7.1.1
   1.54096 prot_M7X0J8 + ATP + D-mannose -> ADP + D-mannose 6-phosphate + H+  (cytoplasm)
   Genes: RHTO_06870
   Note: Included by getModelFromHomology

21. phosphofructokinase (s7p) (r_0887), EC 2.7.1.11
   0.0728883 prot_M7X6S3 + ATP + sedoheptulose 7-phosphate -> ADP + H+ + sedoheptulose 1,7-bisphosphate  (cytoplasm)
   Genes: RHTO_00494
   Note: Included by getModelFromHomology

22. sucrose hydrolyzing enxyme (r_1024), EC 3.2.1.26
   3.18067e-06 prot_M7X5U7 [cytoplasm] + H2O [extracellular] + sucrose [extracellular] -> D-fructose [extracellular] + D-glucose [extracellular]
   Genes: RHTO_05421
   Note: Included by getModelFromHomology

23. ATP:alpha-D-galactose 1-phosphotransferase (r_4222)
   3.19354 prot_M7X4N6 + ATP + alpha-D-Galactose -> ADP + alpha-D-galactose 1-phosphate + H+  (cytoplasm)
   Genes: RHTO_05737
   Note: Included by getModelFromHomology

24. phosphopentomutase (r_0907_EXP_1), EC 5.4.2.2, 5.4.2.7
   0.0461635 prot_M7WTV5 + alpha-D-ribose 1-phosphate(2-) -> ribose-5-phosphate  (cytoplasm)
   Genes: RHTO_01766
   Note: Included by getModelFromHomology

25. phosphopentomutase (reversible) (r_0907_REV_EXP_1), EC 5.4.2.2, 5.4.2.7
   0.0461635 prot_M7WTV5 + ribose-5-phosphate -> alpha-D-ribose 1-phosphate(2-)  (cytoplasm)
   Genes: RHTO_01766
   Note: Included by getModelFromHomology

26. phosphopentomutase (r_0907_EXP_2), EC 5.4.2.2, 5.4.2.7
   0.042389 prot_M7WYL9 + alpha-D-ribose 1-phosphate(2-) -> ribose-5-phosphate  (cytoplasm)
   Genes: RHTO_07820
   Note: Included by getModelFromHomology

27. phosphopentomutase (reversible) (r_0907_REV_EXP_2), EC 5.4.2.2, 5.4.2.7
   0.042389 prot_M7WYL9 + ribose-5-phosphate -> alpha-D-ribose 1-phosphate(2-)  (cytoplasm)
   Genes: RHTO_07820
   Note: Included by getModelFromHomology

Boundary reactions, extracellular, leaves the system: D-galactose.

Genes: RHTO_00229, RHTO_05737, RHTO_06405, RHTO_06072, RHTO_06870, RHTO_00494, RHTO_07820, RHTO_01766, RHTO_05421, RHTO_00391, RHTO_06551